Pathway: Fatty acid biosynthesis - Chlamydia psittaci WS/RT/E30
KEGG pathway cpst00061
Organism: Chlamydia psittaci WS/RT/E30 (Prokaryotes > Bacteria > Chlamydiota > Chlamydia)
Derived from the reference map by orthology, which does not show that the pathway is active here.
Class: Metabolism > Lipid metabolism

Fatty acid biosynthesis, elongation (module M00083, complete in this genome):
1) Acetyl-[acyl-carrier protein] + Malonyl-[acyl-carrier protein] => Acetoacetyl-[acp]. Acetyl-[acyl-carrier protein] + Malonyl-[acyl-carrier protein] <=> Acetoacetyl-[acp] + CO2 + Acyl-carrier protein (R04355, EC 2.3.1.179). Catalysed by 3-oxoacyl-[acyl-carrier-protein] synthase II: fabF (B601_0907).
2) Acetoacetyl-[acp] <=> (3R)-3-Hydroxybutanoyl-[acyl-carrier protein]. (3R)-3-Hydroxybutanoyl-[acyl-carrier protein] + NADP+ <=> Acetoacetyl-[acp] + NADPH + H+ (R04533, EC 1.1.1.100). Catalysed by 3-oxoacyl-[acyl-carrier protein] reductase: fabG (B601_0532), B601_0765.
3) (3R)-3-Hydroxybutanoyl-[acyl-carrier protein] <=> But-2-enoyl-[acyl-carrier protein]. (3R)-3-Hydroxybutanoyl-[acyl-carrier protein] <=> But-2-enoyl-[acyl-carrier protein] + H2O (R04428, EC 4.2.1.59). Catalysed by 3-hydroxyacyl-[acyl-carrier-protein] dehydratase: fabZ (B601_0102).
4) But-2-enoyl-[acyl-carrier protein] <=> Butyryl-[acp]. Butyryl-[acp] + NAD+ <=> But-2-enoyl-[acyl-carrier protein] + NADH + H+ (R04429, EC 1.3.1.9). Catalysed by enoyl-[acyl-carrier protein] reductase I: B601_0424. Alternatively: Butyryl-[acp] + NADP+ <=> But-2-enoyl-[acyl-carrier protein] + NADPH + H+ (R04430, EC 1.3.1.10). Catalysed by enoyl-[acyl-carrier protein] reductase I: B601_0424.
5) Butyryl-[acp] + Malonyl-[acyl-carrier protein] => 3-Oxohexanoyl-[acp]. Butyryl-[acp] + Malonyl-[acyl-carrier protein] <=> 3-Oxohexanoyl-[acp] + CO2 + Acyl-carrier protein (R04952, EC 2.3.1.179). Catalysed by 3-oxoacyl-[acyl-carrier-protein] synthase II: fabF.
6) 3-Oxohexanoyl-[acp] <=> (3R)-3-Hydroxyhexanoyl-[acyl-carrier protein]. (3R)-3-Hydroxyhexanoyl-[acyl-carrier protein] + NADP+ <=> 3-Oxohexanoyl-[acp] + NADPH + H+ (R04953, EC 1.1.1.100). Catalysed by 3-oxoacyl-[acyl-carrier protein] reductase: fabG, B601_0765.
7) (3R)-3-Hydroxyhexanoyl-[acyl-carrier protein] <=> trans-Hex-2-enoyl-[acp]. (3R)-3-Hydroxyhexanoyl-[acyl-carrier protein] <=> trans-Hex-2-enoyl-[acp] + H2O (R04954, EC 4.2.1.59). Catalysed by 3-hydroxyacyl-[acyl-carrier-protein] dehydratase: fabZ.
8) trans-Hex-2-enoyl-[acp] <=> Hexanoyl-[acp]. Hexanoyl-[acp] + NAD+ <=> trans-Hex-2-enoyl-[acp] + NADH + H+ (R04955, EC 1.3.1.9). Catalysed by enoyl-[acyl-carrier protein] reductase I: B601_0424. Alternatively: Hexanoyl-[acp] + NADP+ <=> trans-Hex-2-enoyl-[acp] + NADPH + H+ (R04956, EC 1.3.1.10). Catalysed by enoyl-[acyl-carrier protein] reductase I: B601_0424.
9) Hexanoyl-[acp] + Malonyl-[acyl-carrier protein] => 3-Oxooctanoyl-[acp]. Hexanoyl-[acp] + Malonyl-[acyl-carrier protein] <=> 3-Oxooctanoyl-[acp] + CO2 + Acyl-carrier protein (R04957, EC 2.3.1.179). Catalysed by 3-oxoacyl-[acyl-carrier-protein] synthase II: fabF.
10) 3-Oxooctanoyl-[acp] <=> (3R)-3-Hydroxyoctanoyl-[acyl-carrier protein]. (3R)-3-Hydroxyoctanoyl-[acyl-carrier protein] + NADP+ <=> 3-Oxooctanoyl-[acp] + NADPH + H+ (R04536, EC 1.1.1.100). Catalysed by 3-oxoacyl-[acyl-carrier protein] reductase: fabG, B601_0765.
11) (3R)-3-Hydroxyoctanoyl-[acyl-carrier protein] <=> trans-Oct-2-enoyl-[acp]. (3R)-3-Hydroxyoctanoyl-[acyl-carrier protein] <=> trans-Oct-2-enoyl-[acp] + H2O (R04537, EC 4.2.1.59). Catalysed by 3-hydroxyacyl-[acyl-carrier-protein] dehydratase: fabZ.
12) trans-Oct-2-enoyl-[acp] <=> Octanoyl-[acp]. Octanoyl-[acp] + NAD+ <=> trans-Oct-2-enoyl-[acp] + NADH + H+ (R04958, EC 1.3.1.9). Catalysed by enoyl-[acyl-carrier protein] reductase I: B601_0424. Alternatively: Octanoyl-[acp] + NADP+ <=> trans-Oct-2-enoyl-[acp] + NADPH + H+ (R04959, EC 1.3.1.10). Catalysed by enoyl-[acyl-carrier protein] reductase I: B601_0424.
13) Octanoyl-[acp] + Malonyl-[acyl-carrier protein] => 3-Oxodecanoyl-[acp]. Octanoyl-[acp] + Malonyl-[acyl-carrier protein] <=> 3-Oxodecanoyl-[acp] + CO2 + Acyl-carrier protein (R04960, EC 2.3.1.179). Catalysed by 3-oxoacyl-[acyl-carrier-protein] synthase II: fabF.
14) 3-Oxodecanoyl-[acp] <=> (3R)-3-Hydroxydecanoyl-[acyl-carrier protein]. (3R)-3-Hydroxydecanoyl-[acyl-carrier protein] + NADP+ <=> 3-Oxodecanoyl-[acp] + NADPH (R04534, EC 1.1.1.100). Catalysed by 3-oxoacyl-[acyl-carrier protein] reductase: fabG, B601_0765.
15) (3R)-3-Hydroxydecanoyl-[acyl-carrier protein] <=> trans-Dec-2-enoyl-[acp]. (3R)-3-Hydroxydecanoyl-[acyl-carrier protein] <=> trans-Dec-2-enoyl-[acp] + H2O (R04535, EC 4.2.1.59). Catalysed by 3-hydroxyacyl-[acyl-carrier-protein] dehydratase: fabZ.
16) trans-Dec-2-enoyl-[acp] <=> Decanoyl-[acp]. Decanoyl-[acp] + NAD+ <=> trans-Dec-2-enoyl-[acp] + NADH + H+ (R04961, EC 1.3.1.9). Catalysed by enoyl-[acyl-carrier protein] reductase I: B601_0424. Alternatively: Decanoyl-[acp] + NADP+ <=> trans-Dec-2-enoyl-[acp] + NADPH + H+ (R04962, EC 1.3.1.10). Catalysed by enoyl-[acyl-carrier protein] reductase I: B601_0424.
17) Decanoyl-[acp] + Malonyl-[acyl-carrier protein] => 3-Oxododecanoyl-[acp]. Decanoyl-[acp] + Malonyl-[acyl-carrier protein] <=> 3-Oxododecanoyl-[acp] + CO2 + Acyl-carrier protein (R04963, EC 2.3.1.179). Catalysed by 3-oxoacyl-[acyl-carrier-protein] synthase II: fabF.
18) 3-Oxododecanoyl-[acp] <=> (3R)-3-Hydroxydodecanoyl-[acyl-carrier protein]. (3R)-3-Hydroxydodecanoyl-[acyl-carrier protein] + NADP+ <=> 3-Oxododecanoyl-[acp] + NADPH + H+ (R04964, EC 1.1.1.100). Catalysed by 3-oxoacyl-[acyl-carrier protein] reductase: fabG, B601_0765.
19) (3R)-3-Hydroxydodecanoyl-[acyl-carrier protein] <=> trans-Dodec-2-enoyl-[acp]. (3R)-3-Hydroxydodecanoyl-[acyl-carrier protein] <=> trans-Dodec-2-enoyl-[acp] + H2O (R04965, EC 4.2.1.59). Catalysed by 3-hydroxyacyl-[acyl-carrier-protein] dehydratase: fabZ.
20) trans-Dodec-2-enoyl-[acp] <=> Dodecanoyl-[acyl-carrier protein]. Dodecanoyl-[acyl-carrier protein] + NAD+ <=> trans-Dodec-2-enoyl-[acp] + NADH + H+ (R04724, EC 1.3.1.9). Catalysed by enoyl-[acyl-carrier protein] reductase I: B601_0424. Alternatively: Dodecanoyl-[acyl-carrier protein] + NADP+ <=> trans-Dodec-2-enoyl-[acp] + NADPH + H+ (R04725, EC 1.3.1.10). Catalysed by enoyl-[acyl-carrier protein] reductase I: B601_0424.
21) Dodecanoyl-[acyl-carrier protein] + Malonyl-[acyl-carrier protein] => 3-Oxotetradecanoyl-[acp]. Dodecanoyl-[acyl-carrier protein] + Malonyl-[acyl-carrier protein] <=> 3-Oxotetradecanoyl-[acp] + CO2 + Acyl-carrier protein (R04726, EC 2.3.1.179). Catalysed by 3-oxoacyl-[acyl-carrier-protein] synthase II: fabF.
22) 3-Oxotetradecanoyl-[acp] <=> (3R)-3-Hydroxytetradecanoyl-[acyl-carrier protein]. (3R)-3-Hydroxytetradecanoyl-[acyl-carrier protein] + NADP+ <=> 3-Oxotetradecanoyl-[acp] + NADPH + H+ (R04566, EC 1.1.1.100). Catalysed by 3-oxoacyl-[acyl-carrier protein] reductase: fabG, B601_0765.
23) (3R)-3-Hydroxytetradecanoyl-[acyl-carrier protein] <=> trans-Tetradec-2-enoyl-[acp]. (3R)-3-Hydroxytetradecanoyl-[acyl-carrier protein] <=> trans-Tetradec-2-enoyl-[acp] + H2O (R04568, EC 4.2.1.59). Catalysed by 3-hydroxyacyl-[acyl-carrier-protein] dehydratase: fabZ.
24) trans-Tetradec-2-enoyl-[acp] <=> Tetradecanoyl-[acp]. Tetradecanoyl-[acp] + NAD+ <=> trans-Tetradec-2-enoyl-[acp] + NADH + H+ (R04966, EC 1.3.1.9). Catalysed by enoyl-[acyl-carrier protein] reductase I: B601_0424. Alternatively: Tetradecanoyl-[acp] + NADP+ <=> trans-Tetradec-2-enoyl-[acp] + NADPH + H+ (R04967, EC 1.3.1.10). Catalysed by enoyl-[acyl-carrier protein] reductase I: B601_0424.
25) Tetradecanoyl-[acp] + Malonyl-[acyl-carrier protein] => 3-Oxohexadecanoyl-[acp]. Tetradecanoyl-[acp] + Malonyl-[acyl-carrier protein] <=> 3-Oxohexadecanoyl-[acp] + CO2 + Acyl-carrier protein (R04968, EC 2.3.1.179). Catalysed by 3-oxoacyl-[acyl-carrier-protein] synthase II: fabF.
26) 3-Oxohexadecanoyl-[acp] <=> (3R)-3-Hydroxypalmitoyl-[acyl-carrier protein]. (3R)-3-Hydroxypalmitoyl-[acyl-carrier protein] + NADP+ <=> 3-Oxohexadecanoyl-[acp] + NADPH + H+ (R04543, EC 1.1.1.100). Catalysed by 3-oxoacyl-[acyl-carrier protein] reductase: fabG, B601_0765.
27) (3R)-3-Hydroxypalmitoyl-[acyl-carrier protein] <=> trans-Hexadec-2-enoyl-[acp]. (3R)-3-Hydroxypalmitoyl-[acyl-carrier protein] <=> trans-Hexadec-2-enoyl-[acp] + H2O (R04544, EC 4.2.1.59). Catalysed by 3-hydroxyacyl-[acyl-carrier-protein] dehydratase: fabZ.
28) trans-Hexadec-2-enoyl-[acp] <=> Hexadecanoyl-[acp]. Hexadecanoyl-[acp] + NAD+ <=> trans-Hexadec-2-enoyl-[acp] + NADH + H+ (R04969, EC 1.3.1.9). Catalysed by enoyl-[acyl-carrier protein] reductase I: B601_0424. Alternatively: Hexadecanoyl-[acp] + NADP+ <=> trans-Hexadec-2-enoyl-[acp] + NADPH + H+ (R04970, EC 1.3.1.10). Catalysed by enoyl-[acyl-carrier protein] reductase I: B601_0424.

Fatty acid biosynthesis, initiation (module M00082, complete in this genome):
1) Acetyl-CoA <=> Malonyl-CoA. ATP + Acetyl-CoA + HCO3- <=> ADP + Orthophosphate + Malonyl-CoA (R00742, EC 6.4.1.2). Catalysed by acetyl-CoA carboxylase, biotin carboxylase subunit: accC (B601_0609); acetyl-CoA carboxylase carboxyl transferase subunit alpha: B601_0416; acetyl-CoA carboxylase carboxyl transferase subunit beta: accD (B601_0376); acetyl-CoA carboxylase biotin carboxyl carrier protein: accB (B601_0608).
2) Malonyl-CoA => Malonyl-[acyl-carrier protein]. Malonyl-CoA + Acyl-carrier protein <=> CoA + Malonyl-[acyl-carrier protein] (R01626, EC 2.3.1.39). Catalysed by [acyl-carrier-protein] S-malonyltransferase: fabD (B601_0531).
3) From the substrate of step 1: Acetyl-CoA => Acetyl-[acyl-carrier protein]. Reaction R01624. No gene is listed for this step.
4) Acetyl-[acyl-carrier protein] + Malonyl-[acyl-carrier protein] => Acetoacetyl-[acp]. Reaction R04355 (fabF), as in step 1 of module M00083.
* Alternative to steps 3-4: Acetyl-CoA + Malonyl-[acyl-carrier protein] => Acetoacetyl-[acp]. Acetyl-CoA + Malonyl-[acyl-carrier protein] <=> Acetoacetyl-[acp] + CoA + CO2 (R10707, EC 2.3.1.180). Catalysed by 3-oxoacyl-[acyl-carrier-protein] synthase III: fabH (B601_0530).

Further reactions:
* Acyl-[acyl-carrier protein] + Malonyl-[acyl-carrier protein] => 3-Oxoacyl-[acyl-carrier protein]. Acyl-[acyl-carrier protein] + Malonyl-[acyl-carrier protein] <=> 3-Oxoacyl-[acyl-carrier protein] + CO2 + Acyl-carrier protein (R02768, EC 2.3.1.179). Catalysed by 3-oxoacyl-[acyl-carrier-protein] synthase II: fabF.
* 3-Oxoacyl-[acyl-carrier protein] <=> (3R)-3-Hydroxyacyl-[acyl-carrier protein]. (3R)-3-Hydroxyacyl-[acyl-carrier protein] + NADP+ <=> 3-Oxoacyl-[acyl-carrier protein] + NADPH + H+ (R02767, EC 1.1.1.100). Catalysed by 3-oxoacyl-[acyl-carrier protein] reductase: fabG, B601_0765.
* (3R)-3-Hydroxyacyl-[acyl-carrier protein] <=> trans-2,3-Dehydroacyl-[acyl-carrier protein]. (3R)-3-Hydroxyacyl-[acyl-carrier protein] <=> trans-2,3-Dehydroacyl-[acyl-carrier protein] + H2O (R10208, EC 4.2.1.59). Catalysed by 3-hydroxyacyl-[acyl-carrier-protein] dehydratase: fabZ.
* trans-2,3-Dehydroacyl-[acyl-carrier protein] <=> Acyl-[acyl-carrier protein]. Acyl-[acyl-carrier protein] + NAD+ <=> trans-2,3-Dehydroacyl-[acyl-carrier protein] + NADH + H+ (R01403, EC 1.3.1.9). Catalysed by enoyl-[acyl-carrier protein] reductase I: B601_0424.
* trans-2,3-Dehydroacyl-[acyl-carrier protein] <=> Acyl-[acyl-carrier protein]. Acyl-[acyl-carrier protein] + NADP+ <=> trans-2,3-Dehydroacyl-[acyl-carrier protein] + NADPH + H+ (R01404, EC 1.3.1.10). Catalysed by enoyl-[acyl-carrier protein] reductase I: B601_0424.
* Hexadecanoyl-[acp] + Malonyl-[acyl-carrier protein] => 3-Oxostearoyl-[acp]. Hexadecanoyl-[acp] + Malonyl-[acyl-carrier protein] <=> 3-Oxostearoyl-[acp] + Acyl-carrier protein + CO2 (R07762, EC 2.3.1.179). Catalysed by 3-oxoacyl-[acyl-carrier-protein] synthase II: fabF.
* 3-Oxostearoyl-[acp] <=> (3R)-3-Hydroxyoctadecanoyl-[acyl-carrier protein]. 3-Oxostearoyl-[acp] + NADPH + H+ <=> (3R)-3-Hydroxyoctadecanoyl-[acyl-carrier protein] + NADP+ (R07763, EC 1.1.1.100). Catalysed by 3-oxoacyl-[acyl-carrier protein] reductase: fabG, B601_0765.
* (3R)-3-Hydroxyoctadecanoyl-[acyl-carrier protein] <=> (2E)-Octadecenoyl-[acp]. (3R)-3-Hydroxyoctadecanoyl-[acyl-carrier protein] <=> (2E)-Octadecenoyl-[acp] + H2O (R07764, EC 2.3.1.-, 4.2.1.-). Catalysed by 3-hydroxyacyl-[acyl-carrier-protein] dehydratase: fabZ.
* (2E)-Octadecenoyl-[acp] <=> Octadecanoyl-[acyl-carrier protein]. (2E)-Octadecenoyl-[acp] + NADH + H+ <=> Octadecanoyl-[acyl-carrier protein] + NAD+ (R07765, EC 1.3.1.9). Catalysed by enoyl-[acyl-carrier protein] reductase I: B601_0424.

Other genes on the map:
* acpP (B601_0533): acyl carrier protein [K02078]

Compounds on the reference map, across all species:
Acetyl-CoA; Malonyl-CoA; Palmitoyl-CoA; Acyl-[acyl-carrier protein]; Acyl-carrier protein; Hexadecanoic acid; Malonate; Long-chain fatty acid; 3-Oxoacyl-[acyl-carrier protein]; trans-2,3-Dehydroacyl-[acyl-carrier protein]; (9Z)-Octadecenoic acid; Oleoyl-[acyl-carrier protein]; Malonyl-[acyl-carrier protein]; (3R)-3-Hydroxyacyl-[acyl-carrier protein]; Octadecanoic acid; Decanoic acid; Dodecanoic acid; Long-chain acyl-CoA; Acetyl-[acyl-carrier protein]; Octadecanoyl-[acyl-carrier protein]; cis-Dec-3-enoyl-[acp]; But-2-enoyl-[acyl-carrier protein]; (3R)-3-Hydroxybutanoyl-[acyl-carrier protein]; (3R)-3-Hydroxydecanoyl-[acyl-carrier protein]; (3R)-3-Hydroxyoctanoyl-[acyl-carrier protein]; (3R)-3-Hydroxypalmitoyl-[acyl-carrier protein]; (3R)-3-Hydroxytetradecanoyl-[acyl-carrier protein]; Dodecanoyl-[acyl-carrier protein]; Acetoacetyl-[acp]; Butyryl-[acp]; 3-Oxohexanoyl-[acp]; (3R)-3-Hydroxyhexanoyl-[acyl-carrier protein]; trans-Hex-2-enoyl-[acp]; Hexanoyl-[acp]; 3-Oxooctanoyl-[acp]; trans-Oct-2-enoyl-[acp]; Octanoyl-[acp]; 3-Oxodecanoyl-[acp]; trans-Dec-2-enoyl-[acp]; Decanoyl-[acp]; 3-Oxododecanoyl-[acp]; (3R)-3-Hydroxydodecanoyl-[acyl-carrier protein]; trans-Dodec-2-enoyl-[acp]; 3-Oxotetradecanoyl-[acp]; trans-Tetradec-2-enoyl-[acp]; Tetradecanoyl-[acp]; 3-Oxohexadecanoyl-[acp]; trans-Hexadec-2-enoyl-[acp]; Hexadecanoyl-[acp]; Octanoic acid; Tetradecanoic acid; (9Z)-Hexadecenoic acid; 3-Oxostearoyl-[acp]; (3R)-3-Hydroxyoctadecanoyl-[acyl-carrier protein]; (2E)-Octadecenoyl-[acp]; Hexadecenoyl-[acyl-carrier protein]; Long-chain acyl-[acyl-carrier protein]; n-7 Unsaturated acyl-[acyl-carrier protein]

Modules complete in this genome:
* Fatty acid biosynthesis, initiation (M00082)
* Fatty acid biosynthesis, elongation (M00083)

Related pathways:
* Citrate cycle (TCA cycle); Glycerolipid metabolism; Glycerophospholipid metabolism; Pyruvate metabolism; Lipoic acid metabolism
